A KEGG organism pathway
Organism: Acinetobacter sp. AS23 (Prokaryotes > Bacteria > other Gammaproteobacteria > Acinetobacter)
Projected from a reference pathway through KEGG orthologs, so not all of it need apply to this organism.
Only part of this genome's gene assignments is listed here.

[Reaction sequence 1 (genes listed for only part of it)]
1. L-Aspartate => 4-Phospho-L-aspartate. Reaction R00480.
2. 4-Phospho-L-aspartate => L-Aspartate 4-semialdehyde. L-Aspartate 4-semialdehyde + Orthophosphate + NADP+ <=> 4-Phospho-L-aspartate + NADPH + H+ (R02291, EC 1.2.1.11). Catalysed by aspartate-semialdehyde dehydrogenase: asd (K6I41_16810).
3. L-Aspartate 4-semialdehyde => (2S,4S)-4-Hydroxy-2,3,4,5-tetrahydrodipicolinate. Reaction R10147.
4. (2S,4S)-4-Hydroxy-2,3,4,5-tetrahydrodipicolinate => 2,3,4,5-Tetrahydrodipicolinate. 2,3,4,5-Tetrahydrodipicolinate + NAD+ + H2O <=> (2S,4S)-4-Hydroxy-2,3,4,5-tetrahydrodipicolinate + NADH + H+ (R04198, EC 1.17.1.8). Catalysed by 4-hydroxy-tetrahydrodipicolinate reductase: dapB (K6I41_00185). Alternatively: 2,3,4,5-Tetrahydrodipicolinate + NADP+ + H2O <=> (2S,4S)-4-Hydroxy-2,3,4,5-tetrahydrodipicolinate + NADPH + H+ (R04199, EC 1.17.1.8). Catalysed by 4-hydroxy-tetrahydrodipicolinate reductase: dapB.
5. 2,3,4,5-Tetrahydrodipicolinate => N-Succinyl-2-L-amino-6-oxoheptanedioate. Succinyl-CoA + 2,3,4,5-Tetrahydrodipicolinate + H2O <=> CoA + N-Succinyl-2-L-amino-6-oxoheptanedioate (R04365, EC 2.3.1.117). Catalysed by 2,3,4,5-tetrahydropyridine-2,6-dicarboxylate N-succinyltransferase: dapD (K6I41_04625).
6. N-Succinyl-2-L-amino-6-oxoheptanedioate <=> N-Succinyl-LL-2,6-diaminoheptanedioate. Reaction R04475.
7. N-Succinyl-LL-2,6-diaminoheptanedioate => LL-2,6-Diaminoheptanedioate. N-Succinyl-LL-2,6-diaminoheptanedioate + H2O <=> Succinate + LL-2,6-Diaminoheptanedioate (R02734, EC 3.5.1.18). Catalysed by succinyl-diaminopimelate desuccinylase: dapE (K6I41_03285).
8. LL-2,6-Diaminoheptanedioate <=> meso-2,6-Diaminoheptanedioate (R02735, EC 5.1.1.7). Catalysed by diaminopimelate epimerase: dapF (K6I41_04305).
9. meso-2,6-Diaminoheptanedioate => L-Lysine. Reaction R00451.

Name of this pathway: Lysine biosynthesis - Acinetobacter sp. AS23
KEGG pathway aasz00300
Class: Metabolism > Amino acid metabolism

[Modules complete in this genome]
Lysine biosynthesis, succinyl-DAP pathway, aspartate => lysine (M00016)
